lane122s000607_bin.3.o (franciscozorrilla/soil_auxo): Purine metabolism
Organism: an organism or community that the file does not name
3 reactions and 1 gene.
The model file names no subsystems; reactions are grouped by the subsystem or pathway that their identifiers have in BiGG, VMH, KEGG or MetaCyc, so a group may be only a fragment of its pathway.

- Allantoate + H2O <=> (-)-Ureidoglycolate + Urea in the cytosol. ATAH_1, no gene assigned.
- ATP + Deoxyadenosine => ADP + DAMP + H+ in the cytosol. Deoxyadenosine kinase (EC 2.7.1.145, 2.7.1.74, 2.7.1.76), no gene assigned. Rhea 23452, 23453; KEGG R02089; MetaNetX MNXR97079.
- ATP + IDP <=> ADP + ITP in the cytosol. Nucleoside diphosphate kinase  ATPIDP (EC 2.7.4.6), encoded by k141_717203_flag_1_multi_2_9003_len_4113_4. Rhea 30347, 30348; KEGG R00722; MetaNetX MNXR101941.